Glycolysis/gluconeogenesis in Mycobacterium avium subsp avium ATCC 25291
Subsystem of AGORA2 Mycobacterium avium subsp avium ATCC 25291, a genome-scale metabolic model of Mycobacterium avium subsp avium ATCC 25291, version 2.01. It holds 32 reactions and 51 genes.
Reactions are grouped by the subsystem they have in other AGORA2 strains.

reaction | equation | compartment | EC | gene rule | PMID
ALCD2x: alcohol dehydrogenase (ethanol) | Ethanol + NAD+ <-> Acetaldehyde + H+ + NADH | cytoplasm | 1.1.1.1, 1.1.1.71 | g.2261.peg.552 or g.2261.peg.4095 or g.2261.peg.1857 or g.2261.peg.2265 or g.2261.peg.3799 or g.2261.peg.4 or g.2261.peg.1543 or g.2261.peg.3225 or g.2261.peg.1857 or g.2261.peg.4095 or g.2261.peg.552 or g.2261.peg.3225 or g.2261.peg.4 or g.2261.peg.1543 or g.2261.peg.2265 or g.2261.peg.3799 | -
ALDD2x: Aldehyde Dehydrogenase (Acetaldehyde, NAD) | Acetaldehyde + H2O + NAD+ -> Acetate + 2 H+ + NADH | cytoplasm | 1.2.1.3, 1.2.1.5 | g.2261.peg.566 or g.2261.peg.1216 or g.2261.peg.2240 or g.2261.peg.678 or g.2261.peg.3516 or g.2261.peg.2208 or g.2261.peg.4546 or g.2261.peg.3953 or g.2261.peg.861 or g.2261.peg.4340 or g.2261.peg.3893 | -
ACS: Acetyl Coenzyme A Synthetase | Acetate + ATP + CoA -> Acetyl-CoA + AMP + Diphosphate | cytoplasm | 6.2.1.1 | g.2261.peg.3784 | -
THMPPC: Thiamin diphosphate carboxylase | Acetaldehyde + Thiamine diphosphate <-> Hydroxy ethyl Thiamin diphosphate | cytoplasm | - | g.2261.peg.4588 or g.2261.peg.4588 | -
ENO: Enolase | D-Glycerate 2-phosphate <-> H2O + Phosphoenolpyruvate | cytoplasm | 4.2.1.11 | 553481.3.peg.3347 or 553481.3.peg.969 | -
PYK: Pyruvate Kinase | ADP + H+ + Phosphoenolpyruvate -> ATP + Pyruvate | cytoplasm | 2.7.1.40 | g.2261.peg.1142 | -
LDH_L: L-Lactate Dehydrogenase | L-lactate + NAD+ <-> H+ + NADH + Pyruvate | cytoplasm | 1.1.1.27 | g.2261.peg.1039 or g.2261.peg.1039 | -
PPDK: Pyruvate,phosphate dikinase. | ATP + phosphate + Pyruvate -> AMP + H+ + Phosphoenolpyruvate + Diphosphate | cytoplasm | 2.7.9.1 | g.2261.peg.588 | -
PPS: phosphoenolpyruvate synthase | ATP + H2O + Pyruvate -> AMP + 2 H+ + Phosphoenolpyruvate + phosphate | cytoplasm | 2.7.9.2 | g.2261.peg.1954 or g.2261.peg.1625 or g.2261.peg.1139 | -
FRUK: fructose-1-phosphate kinase | ATP + D-Fructose 1-phosphate -> ADP + D-Fructose 1,6-bisphosphate + H+ | cytoplasm | 2.7.1.56 | g.2261.peg.3478 | -
FBA: Fructose-Bisphosphate Aldolase | D-Fructose 1,6-bisphosphate <-> Dihydroxyacetone phosphate + Glyceraldehyde 3-phosphate | cytoplasm | 4.1.2.13 | 553481.3.peg.4571 | -
TPI: Triose-Phosphate Isomerase | Dihydroxyacetone phosphate <-> Glyceraldehyde 3-phosphate | cytoplasm | 5.3.1.1 | 553481.3.peg.2752 | -
GAPD: Glyceraldehyde-3-Phosphate Dehydrogenase | Glyceraldehyde 3-phosphate + NAD+ + phosphate <-> 3-Phospho-D-glyceroyl phosphate + H+ + NADH | cytoplasm | 1.2.1.12, 1.2.1.59 | 553481.3.peg.2754 | -
ACYP: Acylphosphatase | 3-Phospho-D-glyceroyl phosphate + H2O -> 3-Phospho-D-glycerate + H+ + phosphate | cytoplasm | 3.6.1.7 | g.2261.peg.2936 | -
PGK: Phosphoglycerate Kinase | 3-Phospho-D-glycerate + ATP <-> 3-Phospho-D-glyceroyl phosphate + ADP | cytoplasm | 2.7.2.3 | 553481.3.peg.2753 | -
DPGM: Diphosphoglyceromutase | 3-Phospho-D-glyceroyl phosphate <-> 2,3-bisphosphonato-D-glycerate(5-) + H+ | cytoplasm | 5.4.2.4 | g.2261.peg.2793 | -
GAPD_NADP: D-Glyceraldehyde-3-phosphate:NADP+ oxidoreductase(phosphorylating) | Glyceraldehyde 3-phosphate + NADP+ + phosphate <-> 3-Phospho-D-glyceroyl phosphate + H+ + NADPH | cytoplasm | 1.2.1.13, 1.2.1.59 | g.2261.peg.3258 | -
PGM: Phosphoglycerate Mutase | D-Glycerate 2-phosphate <-> 3-Phospho-D-glycerate | cytoplasm | 5.4.2.1, 5.4.2.11, 5.4.2.12 | 553481.3.peg.4059 | -
FBP: Fructose-Bisphosphatase | D-Fructose 1,6-bisphosphate + H2O -> D-Fructose 6-phosphate + phosphate | cytoplasm | 3.1.3.11 | 553481.3.peg.1058 | -
G6PI3: beta-D-Glucose 6-phosphate ketol-isomerase | beta-D-glucose 6-phosphate <-> D-Fructose 6-phosphate | cytoplasm | 5.3.1.9 | g.2261.peg.4497 | -
PFK: Phosphofructokinase | ATP + D-Fructose 6-phosphate -> ADP + D-Fructose 1,6-bisphosphate + H+ | cytoplasm | 2.7.1.11 | 553481.3.peg.3246 | -
PGI: Glucose-6-Phosphate Isomerase | D-Glucose 6-phosphate <-> D-Fructose 6-phosphate | cytoplasm | 5.3.1.9 | 553481.3.peg.895 | -
GLGC: glucose-1-phosphate adenylyltransferase | ATP + D-Glucose 1-phosphate + H+ -> ADP alpha-D-glucoside(2-) + Diphosphate | cytoplasm | 2.7.7.27 | unknown gene and g.2261.peg.277 | -
GLKKpppi: Polyphosphate glucokinase (EC 2.7.1.63) | D-glucose + triphosphate(5-) -> D-Glucose 6-phosphate + H+ + Diphosphate | cytoplasm | - | 553481.3.peg.2998 | -
G6PI: alpha-D-Glucose 6-phosphate ketol-isomerase | D-Glucose 6-phosphate <-> beta-D-glucose 6-phosphate | cytoplasm | 5.3.1.9 | g.2261.peg.4497 | -
PGMT: Phosphoglucomutase | D-Glucose 1-phosphate <-> D-Glucose 6-phosphate | cytoplasm | 5.4.2.2, 5.4.2.5, 5.4.2.8 | g.2261.peg.2346 | -
HEX1: Hexokinase (D-Glucose:ATP) | ATP + D-glucose -> ADP + D-Glucose 6-phosphate + H+ | cytoplasm | 2.7.1.1, 2.7.1.2 | 553481.3.peg.3905 | -
HEXb: ATPD-glucose 6-phosphotransferase | ATP + beta D-glucose -> ADP + beta-D-glucose 6-phosphate + H+ | cytoplasm | 2.7.1.1 | g.2261.peg.3675 | -
PDHc: pyruvate dehydrogenase (dihydrolipoamide dehydrogenase) | dihydrolipoamide + NAD+ -> H+ + lipoamide + NADH | cytoplasm | 1.8.1.4 | g.2261.peg.3563 or g.2261.peg.2758 | -
PEPCK: Phosphoenolpyruvate Carboxykinase (GTP) | GTP + Oxaloacetate -> CO2 + GDP + Phosphoenolpyruvate | cytoplasm | 4.1.1.32 | 553481.3.peg.4362 | -
PFK_2: Phosphofructokinase | ATP + D-Tagatose 6-phosphate -> ADP + H+ + D-Tagatose 1,6-biphosphate | cytoplasm | 2.7.1.11 | g.2261.peg.2973 or g.2261.peg.3478 | -
r0392: D-Glyceraldehyde:NAD+ Oxidoreductase Ec:1.2.1.3 | D-Glyceraldehyde + H2O + NAD+ <-> D-glycerate + 2 H+ + NADH | cytoplasm | 1.2.1.3 | g.2261.peg.3893 or g.2261.peg.4340 or g.2261.peg.861 or g.2261.peg.3953 or g.2261.peg.4546 or g.2261.peg.3516 or g.2261.peg.2208 or g.2261.peg.678 or g.2261.peg.2240 or g.2261.peg.1216 or g.2261.peg.566 | -